Pyrimidine metabolism in Streptococcus pyogenes STAB1102
Subsystem of 1437008.3 (emmamglass/Bacterial_Pathogens_GENRE_Database), a genome-scale metabolic model of Streptococcus pyogenes STAB1102. It holds 70 reactions and 67 genes.
The model file names no subsystems; reactions are grouped by the subsystem or pathway that their identifiers have in BiGG, VMH, KEGG or MetaCyc, so a group may be only a fragment of its pathway.
The model names genes by KEGG entries, such as epo:Epro_0972. These are probably homologs, not this organism's own genes.

1. Deoxycytidine Triphosphate:Dna Deoxynucleotidyltransferase (Dna-Directed) (rxn05818_c), EC 2.7.7.7
   PPi -> dCTP  (cytosol)
   Genes: epo:Epro_0972 or spyh:L897_07925 or spg:SpyM3_0145 or spg:SpyM3_0002 or rrs:RoseRS_1899 or spm:spyM18_2028 or kbs:EPA93_43445 or spg:SpyM3_1072 or stz:SPYALAB49_000978 or spi:MGAS10750_Spy0327 or spf:SpyM50748 or mcom:NCTC10178_00410

2. dCTP:cytidine 5'-phosphotransferase (rxn01705_c), EC 2.7.1.48
   Cytidine + dCTP <-> CMP + dCDP + H+  (cytosol)
   Genes: spy:SPy_1368

3. dCTP:uridine 5'-phosphotransferase (rxn01674_c), EC 2.7.1.48
   Uridine + dCTP <-> H+ + UMP + dCDP  (cytosol)
   Genes: spy:SPy_1368

4. ITP:uridine 5'-phosphotransferase (rxn00715_c), EC 2.7.1.48
   ITP + Uridine <-> IDP + UMP + H+  (cytosol)
   Genes: spy:SPy_1368

5. ITP:cytidine 5'-phosphotransferase (rxn00707_c), EC 2.7.1.48
   ITP + Cytidine <-> CMP + H+ + IDP  (cytosol)
   Genes: spy:SPy_1368

6. dUTP:uridine 5'-phosphotransferase (rxn01679_c), EC 2.7.1.48
   dUTP + Uridine <-> dUDP + H+ + UMP  (cytosol)
   Genes: spy:SPy_1368

7. dGTP:uridine 5'-phosphotransferase (rxn01370_c), EC 2.7.1.48
   dGTP + Uridine <-> dGDP + H+ + UMP  (cytosol)
   Genes: spy:SPy_1368

8. GTP:uridine 5'-phosphotransferase (rxn38833_c), EC 2.7.1.48
   GTP + Uridine <-> GDP + H+ + UMP  (cytosol)
   Genes: spy:SPy_1368

9. UTP:uridine 5'-phosphotransferase (rxn00712_c), EC 2.7.1.48
   UTP + Uridine <-> UDP + H+ + UMP  (cytosol)
   Genes: spy:SPy_1368

10. dTTP:uridine 5'-phosphotransferase (rxn01516_c), EC 2.7.1.48
   Uridine + TTP <-> H+ + UMP + dTDP  (cytosol)
   Genes: spy:SPy_1368

11. ATP:uridine 5'-phosphotransferase (rxn38831_c), EC 2.7.1.48
   ATP + Uridine <-> ADP + H+ + UMP  (cytosol)
   Genes: spy:SPy_1368

12. dATP:uridine 5'-phosphotransferase (rxn01129_c), EC 2.7.1.48
   dATP + Uridine <-> H+ + UMP + dADP  (cytosol)
   Genes: spy:SPy_1368

13. Ump Kinase (rxn32095_c), EC 2.7.4.14, 2.7.4.22, 2.7.4.4
   ATP + H+ + UMP <-> ADP + UDP  (cytosol)
   Genes: stz:SPYALAB49_000647 or spy:SPy_0462

14. Rxnqt-4150 (rxn31059_c), EC 3.1.3.5
   H2O + UMP -> Phosphate + Uridine  (cytosol)
   Genes: paee:R70331_06225 or spj:MGAS2096_Spy0749 or bcir:C2I06_22655 or bih:BIP78_1623

15. Uridine:Phosphate Alpha-D-Ribosyltransferase (rxn01366_c), EC 2.4.2.2, 2.4.2.3
   Phosphate + Uridine <-> Uracil + Ribose 1-phosphate  (cytosol)
   Genes: spy:SPy_1869 or psyt:DSAG12_03462

16. UMP diphosphorylase (rxn29942_c), EC 2.4.2.9
   Uracil + PRPP -> PPi + H+ + UMP  (cytosol)
   Genes: spy:SPy_0392 or spz:M5005_Spy0639

17. deoxyuridine:orthophosphate 2-deoxy-D-ribosyltransferase (rxn01799_c), EC 2.4.2.1, 2.4.2.23, 2.4.2.3
   Phosphate + Deoxyuridine <-> Uracil + deoxyribose-1-phosphate  (cytosol)
   Genes: stz:SPYALAB49_000724 or spa:M6_Spy0716 or spy:SPy_1869 or psyt:DSAG12_03462

18. Cytidine Deaminase (rxn33463_c), EC 3.5.4.5
   H2O + H+ + Cytidine <-> NH3 + Uridine  (cytosol)
   Genes: spm:spyM18_1181 or sagp:V193_04415

19. dATP:cytidine 5'-phosphotransferase (rxn01128_c), EC 2.7.1.48
   dATP + Cytidine <-> dADP + CMP + H+  (cytosol)
   Genes: spy:SPy_1368

20. dTTP:cytidine 5'-phosphotransferase (rxn01515_c), EC 2.7.1.48
   TTP + Cytidine <-> dTDP + CMP + H+  (cytosol)
   Genes: spy:SPy_1368

21. Dtdp Phosphotransferase (rxn32898_c), EC 2.7.4.6
   ATP + dTDP <-> ADP + TTP  (cytosol)
   Genes: spg:SpyM3_0584

22. Thymidylate Kinase (rxn33672_c), EC 2.7.4.12, 2.7.4.13, 2.7.4.9
   ATP + H+ + dTMP <-> ADP + dTDP  (cytosol)
   Genes: stz:SPYALAB49_000361

23. dGTP:cytidine 5'-phosphotransferase (rxn01510_c), EC 2.7.1.48
   dGTP + Cytidine <-> CMP + H+ + dGDP  (cytosol)
   Genes: spy:SPy_1368

24. dUTP:cytidine 5'-phosphotransferase (rxn01706_c), EC 2.7.1.48
   dUTP + Cytidine <-> CMP + H+ + dUDP  (cytosol)
   Genes: spy:SPy_1368

25. 2'-Deoxyuridine 5'-diphosphate:oxidized-thioredoxin (rxn30431_c), EC 1.17.4.1
   UDP + trdrd <-> H2O + dUDP + trdox  (cytosol)
   Genes: spb:M28_Spy1116 or spyh:L897_05605 or jpo:G7058_09485 or abi:Aboo_1160 or spg:SpyM3_0303 or spy:SPy_0425

26. Dudp Phosphotransferase (rxn33340_c), EC 2.7.4.6
   ATP + dUDP <-> ADP + dUTP  (cytosol)
   Genes: spg:SpyM3_0584

27. Dutp Pyrophosphatase (rxn32257_c), EC 3.6.1.19, 3.6.1.23
   H2O + dUTP -> dUMP + PPi + 2 H+  (cytosol)
   Genes: ntr:B0W44_04475 or spy:SPy_0235 or soz:Spy49_0298

28. ATP:deoxyuridine 5'-phosphotransferase (rxn01518_c), EC 2.7.1.21
   Deoxyuridine + ATP <-> ADP + H+ + dUMP  (cytosol)
   Genes: spm:spyM18_1100

29. Dcmp Aminohydrolase (rxn31917_c), EC 3.5.4.12
   dCMP + H2O + H+ <-> NH3 + dUMP  (cytosol)
   Genes: spy:SPy_1823

30. 5'-Nucleotidase (Dump) (rxn29956_c), EC 3.1.3.5
   H2O + dUMP -> Phosphate + Deoxyuridine  (cytosol)
   Genes: paee:R70331_06225 or spj:MGAS2096_Spy0749 or bcir:C2I06_22655 or bih:BIP78_1623

31. Deoxycytidine aminohydrolase (rxn01800_c), EC 3.5.4.14, 3.5.4.5
   H2O + H+ + Deoxycytidine <-> NH3 + Deoxyuridine  (cytosol)
   Genes: spm:spyM18_1181 or sagp:V193_04415

32. ATP:dUMP phosphotransferase (rxn30447_c), EC 2.7.4.4, 2.7.4.9
   ATP + H+ + dUMP <-> ADP + dUDP  (cytosol)
   Genes: stz:SPYALAB49_000361

33. 5,10-Methylenetetrahydrofolate:dUMP C-methyltransferase (rxn32556_c), EC 2.1.1.45
   5-10-Methylenetetrahydrofolate + dUMP -> dTMP + Dihydrofolate  (cytosol)
   Genes: sph:MGAS10270_Spy0746

34. ATP:thymidine 5'-phosphotransferase (rxn01143_c), EC 2.7.1.21
   Thymidine + ATP <-> dTMP + ADP + H+  (cytosol)
   Genes: spm:spyM18_1100

35. 5'-nucleotidase (dTMP) (rxn29955_c), EC 3.1.3.35, 3.1.3.5
   H2O + dTMP -> Phosphate + Thymidine  (cytosol)
   Genes: paee:R70331_06225 or spj:MGAS2096_Spy0749 or bcir:C2I06_22655 or bih:BIP78_1623

36. 2'-Deoxyuridine 5'-Triphosphate:Oxydized-Thioredoxin 2'-Oxidoreductase (rxn05236_c), EC 1.17.4.2
   UTP + trdrd <-> H2O + dUTP + trdox  (cytosol)
   Genes: cace:CACET_c36640

37. Thioredoxin Reductase (Nadph) (rxn32758_c), EC 1.6.4.5, 1.8.1.9
   trdox + NADPH + H+ <-> trdrd + NADP  (cytosol)
   Genes: taci:TDSAC_0959 or git:C6V83_10585 or sphz:E3D81_00260 or spm:spyM18_1666 or bprc:D521_1445

38. 2'-Deoxycytidine diphosphate:oxidized-thioredoxin 2'-oxidoreductase (rxn30430_c), EC 1.17.4.1
   CDP + trdrd <-> H2O + dCDP + trdox  (cytosol)
   Genes: spb:M28_Spy1116 or spyh:L897_05605 or jpo:G7058_09485 or abi:Aboo_1160 or spg:SpyM3_0303 or spy:SPy_0425

39. Dcdp Phosphotransferase (rxn32308_c), EC 2.7.4.6
   ATP + dCDP <-> ADP + dCTP  (cytosol)
   Genes: spg:SpyM3_0584

40. 2'-Deoxyuridine 5'-Triphosphate:Oxydized-Thioredoxin 2'-Oxidoreductase (rxn05235_c), EC 1.17.4.2
   CTP + trdrd <-> H2O + dCTP + trdox  (cytosol)
   Genes: cace:CACET_c36640

41. Cytidylate Kinase (rxn28376_c), EC 2.7.4.14, 2.7.4.25
   ATP + H+ + dCMP <-> ADP + dCDP  (cytosol)
   Genes: stz:SPYALAB49_000647

42. Deoxythymidine Triphosphate:Dna Deoxynucleotidyltransferase (Dna-Directed) (rxn05819_c), EC 2.7.7.7
   PPi -> TTP  (cytosol)
   Genes: epo:Epro_0972 or spyh:L897_07925 or spg:SpyM3_0145 or spg:SpyM3_0002 or rrs:RoseRS_1899 or spm:spyM18_2028 or kbs:EPA93_43445 or spg:SpyM3_1072 or stz:SPYALAB49_000978 or spi:MGAS10750_Spy0327 or spf:SpyM50748 or mcom:NCTC10178_00410

43. P1,P4-Bis(5'-Uridyl)-Tetraphosphate Uridylohydrolase (rxn00714_c), EC 3.6.1.17
   UppppU + H2O -> UTP + H+ + UMP  (cytosol)
   Genes: abi:Aboo_0905

44. UTP:cytidine 5'-phosphotransferase (rxn00368_c), EC 2.7.1.48
   UTP + Cytidine <-> UDP + CMP + H+  (cytosol)
   Genes: spy:SPy_1368

45. ATP:UDP phosphotransferase (rxn33550_c), EC 2.7.4.6
   ATP + UDP <-> ADP + UTP  (cytosol)
   Genes: spg:SpyM3_0584

46. CTP synthase (rxn33242_c), EC 6.3.4.2
   H2O + ATP + L-Glutamine + UTP -> ADP + Phosphate + L-Glutamate + CTP + 2 H+  (cytosol)
   Genes: spy:SPy_1894

47. ATP:CDP phosphotransferase (rxn32981_c), EC 2.7.4.6
   ATP + CDP <-> ADP + CTP  (cytosol)
   Genes: spg:SpyM3_0584

48. Utp:Ammonia Ligase (Adp-Forming) (rxn32058_c), EC 6.3.4.2
   ATP + NH3 + UTP -> ADP + Phosphate + CTP + 2 H+  (cytosol)
   Genes: spy:SPy_1894

49. CARBPSYN-RXN (rxn38060_c), EC 6.3.5.5
   H2O + 2 ATP + L-Glutamine + H2CO3 -> 2 ADP + Phosphate + L-Glutamate + 2 H+ + Carbamoylphosphate  (cytosol)
   Genes: haxi:HAALTHF_04080n or spy:SPy_0833 or stg:MGAS15252_0671

50. ASPCARBTRANS-RXN (rxn35448_c), EC 2.1.3.2
   L-Aspartate + Carbamoylphosphate -> Phosphate + H+ + N-Carbamoyl-L-aspartate  (cytosol)
   Genes: spy:SPy_0832

51. Dihydroorotase (rxn35449_c), EC 3.5.2.3
   N-Carbamoyl-L-aspartate + H+ <-> H2O + S-Dihydroorotate  (cytosol)
   Genes: stz:SPYALAB49_000736

52. Dihydroorotate Dehydrogenase (Ambiguous) (rxn38082_c), EC 1.3.3.1, 1.3.98.1
   O2 + S-Dihydroorotate -> Orotate + H2O2  (cytosol)
   Genes: spi:MGAS10750_Spy1273

53. (S)-Dihydroorotate:Nad+ Oxidoreductase (rxn01361_c), EC 1.3.1.14, 1.3.3.2
   NAD + S-Dihydroorotate <-> NADH + H+ + Orotate  (cytosol)
   Genes: cki:Calkr_1374

54. OPRT (rxn38243_c), EC 2.4.2.10
   PPi + H+ + Orotidylic acid <-> PRPP + Orotate  (cytosol)
   Genes: spm:spyM18_0960

55. UTP:RNA uridylyltransferase (rxn05848_c), EC 2.7.7.48, 2.7.7.52, 2.7.7.6
   PPi -> UTP  (cytosol)
   Genes: spy:SPy_1895 or spy:SPy_0080 or spm:spyM18_0099 or spj:MGAS2096_Spy0087 or spz:M5005_Spy1340 or coo:CCU_27490

56. Ctp:Rna Cytidylyltransferase (Dna-Directed) (rxn05847_c), EC 2.7.7.48, 2.7.7.6
   PPi -> CTP  (cytosol)
   Genes: spy:SPy_1895 or spy:SPy_0080 or spm:spyM18_0099 or spj:MGAS2096_Spy0087 or spz:M5005_Spy1340 or coo:CCU_27490

57. 3-Hydroxypropionate:Nadp+ Oxidoreductase (rxn16149_c), EC 1.1.1.-, 1.1.1.298
   Hydracrylic acid + NADP <-> 3-Oxopropanoate + NADPH + H+  (cytosol)
   Genes: spyh:L897_04265

58. Atp:2'-Deoxy-5-Hydroxymethylcytidine-5'-Diphosphate Phosphotransferase (rxn00107_c), EC 2.7.4.6
   2'-Deoxy-5-hydroxymethylcytidine-5'-diphosphate + ATP <-> 2'-Deoxy-5-hydroxymethylcytidine-5'-triphosphate + ADP  (cytosol)
   Genes: spg:SpyM3_0584

59. Polyribonucleotide:Phosphate Uridylyltransferase (rxn05843_c), EC 2.7.7.8
   Phosphate -> UDP  (cytosol)
   Genes: sdq:SDSE167_0266 or soz:Spy49_1608c

60. Polyribonucleotide:Phosphate Cytidylyltransferase (rxn05845_c), EC 2.7.7.8
   Phosphate -> CDP  (cytosol)
   Genes: sdq:SDSE167_0266 or soz:Spy49_1608c

61. Cytidylate Kinase (rxn27766_c), EC 2.7.4.14, 2.7.4.25
   ATP + CMP + H+ <-> ADP + CDP  (cytosol)
   Genes: stz:SPYALAB49_000647

62. ODCase (rxn38244_c), EC 4.1.1.23
   Orotidylic acid + H+ -> CO2 + UMP  (cytosol)
   Genes: spg:SpyM3_0616

63. 5'-Nucleotidase (Dcmp) (rxn29952_c), EC 3.1.3.-, 3.1.3.5
   H2O + dCMP -> Deoxycytidine + Phosphate  (cytosol)
   Genes: paee:R70331_06225 or spj:MGAS2096_Spy0749 or bcir:C2I06_22655 or bih:BIP78_1623

64. Cytidine-5'-Monophosphate Phosphohydrolase (rxn32982_c), EC 3.1.3.5, 3.1.3.91
   H2O + CMP -> Phosphate + Cytidine  (cytosol)
   Genes: paee:R70331_06225 or spj:MGAS2096_Spy0749 or bcir:C2I06_22655 or bih:BIP78_1623

65. ATP:cytidine 5'-phosphotransferase (rxn00365_c), EC 2.7.1.-, 2.7.1.213, 2.7.1.48
   ATP + Cytidine <-> ADP + CMP + H+  (cytosol)
   Genes: spy:SPy_1368

66. GTP:cytidine 5'-phosphotransferase (rxn00369_c), EC 2.7.1.-, 2.7.1.48
   GTP + Cytidine <-> GDP + CMP + H+  (cytosol)
   Genes: spy:SPy_1368

67. 2',3'-Cyclic UMP 3'-nucleotidohydrolase (rxn19341_c), EC 3.1.4.16
   2',3'-Cyclic UMP + H2O <-> 3'-UMP + H+  (cytosol)
   Genes: bcir:C2I06_22655

68. 3'-nucleotidase (3'-UMP) (rxn17767_c), EC 3.1.3.6
   H2O + 3'-UMP -> Phosphate + Uridine  (cytosol)
   Genes: bcir:C2I06_22655

69. 2',3'-Cyclic CMP 3'-nucleotidohydrolase (rxn19340_c), EC 3.1.4.16
   2',3'-Cyclic CMP + H2O <-> 3'-CMP + H+  (cytosol)
   Genes: bcir:C2I06_22655

70. 3'-nucleotidase (3'-cMP) (rxn17766_c), EC 3.1.3.6
   H2O + 3'-CMP -> Phosphate + Cytidine  (cytosol)
   Genes: bcir:C2I06_22655

Genes: epo:Epro_0972, spyh:L897_07925, spg:SpyM3_0145, spg:SpyM3_0002, rrs:RoseRS_1899, spm:spyM18_2028, kbs:EPA93_43445, spg:SpyM3_1072, stz:SPYALAB49_000978, spi:MGAS10750_Spy0327, spf:SpyM50748, mcom:NCTC10178_00410, spy:SPy_1368, taci:TDSAC_0959, git:C6V83_10585, sphz:E3D81_00260, spm:spyM18_1666, bprc:D521_1445, abi:Aboo_0905, ntr:B0W44_04475, spy:SPy_0235, soz:Spy49_0298, spy:SPy_0392, spz:M5005_Spy0639, haxi:HAALTHF_04080n, spy:SPy_0833, stg:MGAS15252_0671, spb:M28_Spy1116, spyh:L897_05605, jpo:G7058_09485, abi:Aboo_1160, spg:SpyM3_0303, spy:SPy_0425, spi:MGAS10750_Spy1273, spy:SPy_1895, spy:SPy_0080, spm:spyM18_0099, spj:MGAS2096_Spy0087, spz:M5005_Spy1340, coo:CCU_27490, spyh:L897_04265, spg:SpyM3_0584, spm:spyM18_1100, spy:SPy_1823, sdq:SDSE167_0266, soz:Spy49_1608c, cki:Calkr_1374, spy:SPy_1894, stz:SPYALAB49_000647, spy:SPy_0462, spg:SpyM3_0616, stz:SPYALAB49_000736, paee:R70331_06225, spj:MGAS2096_Spy0749, bcir:C2I06_22655, bih:BIP78_1623, stz:SPYALAB49_000724, spa:M6_Spy0716, spy:SPy_1869, psyt:DSAG12_03462, stz:SPYALAB49_000361, sph:MGAS10270_Spy0746, spm:spyM18_1181, sagp:V193_04415, spy:SPy_0832, spm:spyM18_0960, cace:CACET_c36640